Organism: Homo sapiens
Category: Metabolic

## Summary
A triglyceride (TG, triacylglycerol, TAG, or triacylglyceride) is an ester derived from glycerol and three fatty acids. Triglycerides are the main constituents of body fat in humans and other animals, as well as vegetable fat. They are also present in the blood to enable the bidirectional transference of adipose fat and blood glucose from the liver, and are a major component of human skin oils. (Wikipedia) De novo biosynthesis of triglycerides is also known as the phosphatidic acid pathway, and it is mainly associated with the liver and adipose tissue. All membrane-localized enzymes are coloured dark green in the image. First, dihydroxyacetone phosphate (or glycerone phosphate) from glycolysis is used by the cytosolic enzyme glycerol-3-phosphate dehydrogenase [NAD(+)] to synthesize sn-glycerol 3-phosphate. Second, the mitochondrial outer membrane enzyme glycerol-3-phosphate acyltransferase esterifies an acyl-group to the sn-1 position of sn-glycerol 3-phosphate to form 1-acyl-sn-glycerol 3-phosphate (lysophosphatidic acid or LPA). The next three steps are localized to the endoplasmic reticulum membrane. The enzyme 1-acyl-sn-glycerol-3-phosphate acyltransferase converts LPA into phosphatidic acid (1,2-diacyl-sn-glycerol 3-phosphate) by esterifying an acyl-group to the sn-2 position of the glycerol backbone. Next, magnesium-dependent phosphatidate phosphatase catalyzes the conversion of phosphatidic acid into diacylglycerol. Last, the enzyme diacylglycerol O-acyltransferase synthesizes triacylglycerol from diacylglycerol and a fatty acyl-CoA.

## Steps
1. NADH + Dihydroxyacetone phosphate + Hydrogen Ion => NAD + Glycerol 3-phosphate; catalyst: Glycerol-3-phosphate dehydrogenase [NAD(+)], cytoplasmic (GPD1)
2. Isoheneicosanoyl-CoA + Glycerol 3-phosphate => Coenzyme A + LPA(i-21:0/0:0); catalyst: Glycerol-3-phosphate acyltransferase 1, mitochondrial (GPAM)
3. LPA(i-21:0/0:0) + Octanoyl-CoA => Coenzyme A + PA(i-21:0/8:0); catalyst: 1-acyl-sn-glycerol-3-phosphate acyltransferase alpha (AGPAT1)
4. Water + PA(i-21:0/8:0) => DG(i-21:0/8:0/0:0) + Phosphate; catalyst: Phosphatidate phosphatase LPIN1 (LPIN1)
5. DG(i-21:0/8:0/0:0) + Isoeicosanoyl-CoA => Coenzyme A + TG(i-21:0/8:0/i-20:0); catalyst: Diacylglycerol O-acyltransferase 1 (DGAT1)

## Linked pathways
Glycolysis via Dihydroxyacetone phosphate

## Proteins
Glycerol-3-phosphate acyltransferase 1, mitochondrial (GPAM, Q9HCL2); Glycerol-3-phosphate dehydrogenase [NAD(+)], cytoplasmic (GPD1, P21695); 1-acyl-sn-glycerol-3-phosphate acyltransferase alpha (AGPAT1, Q99943); Diacylglycerol O-acyltransferase 1 (DGAT1, O75907); Phosphatidate phosphatase LPIN1 (LPIN1, Q14693)

## Metabolites
Coenzyme A; DG(i-21:0/8:0/0:0); Dihydroxyacetone phosphate; Glycerol 3-phosphate; Hydrogen Ion; Isoeicosanoyl-CoA; Isoheneicosanoyl-CoA; LPA(i-21:0/0:0); NAD; NADH; Octanoyl-CoA; PA(i-21:0/8:0); Phosphate; TG(i-21:0/8:0/i-20:0); Water

## References
PMID 18238778, PMID 21873652, PMID 16214399, PMID 8944226, PMID 24549054, PMID 7772607, PMID 14702039, PMID 17974005

Pathway: De Novo Triacylglycerol Biosynthesis TG(i-21:0/8:0/i-20:0) (SMP0041082, PW041986)